Path2Models BMID000000142034: Aminobenzoate degradation
Organism: Pseudomonas putida (strain W619)
15 reactions and 29 genes.
The model assigns no subsystems; reactions are grouped by the KEGG pathway of their KEGG reaction, so a group may be only a fragment of its pathway. Arrows are two-way because the pipeline did not curate directions.

1. (S)-3-Hydroxybutanoyl-CoA hydro-lyase (MNXR1863_i), EC 4.2.1.-, 4.2.1.116, 4.2.1.17, 4.2.1.55
   H2O + crotonoyl-CoA(4-) ⇌ (S)-3-hydroxybutanoyl-CoA(4-)  (intracellular)
   Genes: PputW619_1454 or PputW619_1652 or PputW619_1841 or PputW619_2625 or PputW619_3343 or PputW619_3454 or MetaCyc_GHHJ_1065_MONOMER or MetaCyc_GHHJ_1475_MONOMER or MetaCyc_GHHJ_1885_MONOMER or MetaCyc_GHHJ_2670_MONOMER or MetaCyc_GHHJ_2683_MONOMER or MetaCyc_GHHJ_2928_MONOMER or MetaCyc_GHHJ_3387_MONOMER or MetaCyc_GHHJ_3505_MONOMER
   KEGG R03026

2. R05405 (MNXR16074_i), EC 1.13.11.-, 1.13.11.n1
   H(+) + 2-aminomuconic 6-semialdehyde ⇌ H(+) + 2-aminophenol + dioxygen  (intracellular)
   Genes: PputW619_2014 or PputW619_2013 or MetaCyc_GHHJ_2059_MONOMER
   KEGG R05405

3. vanillate:oxygen oxidoreductase (demethylating) (MNXR5340_i), EC 1.14.13.82
   H2O + 3,4-dihydroxybenzoate + formaldehyde + NAD(+) ⇌ H(+) + NADH(2-) + dioxygen + vanillate  (intracellular)
   Genes: PputW619_2044 or PputW619_2045 or PputW619_3119 or MetaCyc_GHHJ_3162_MONOMER
   KEGG R05274

4. vanillin:NAD oxidoreductase (MNXR5336_i), EC 1.2.1.67
   H2O + vanillin + NAD(+) ⇌ 2 H(+) + NADH(2-) + vanillate  (intracellular)
   Genes: MetaCyc_GHHJ_2094_MONOMER
   KEGG R05699

5. R07668 (MNXR60471_i), EC 2.1.1.-
   H(+) + cob(I)alamin + vanillate ⇌ 3,4-dihydroxybenzoate + Methylcobalamin  (intracellular)
   Genes: PputW619_2044 or PputW619_2045 or PputW619_3119
   KEGG R07668

6. RXN-2.c (MNXR22490_i), EC 2.1.1.-
   3,4-dihydroxybenzoate + 5-methyltetrahydrofolate(2-) ⇌ (6S)-5,6,7,8-tetrahydrofolate + vanillate  (intracellular)
   Genes: PputW619_2044 or PputW619_2045 or PputW619_3119
   KEGG R10136

7. Protocatechuate:oxygen 4,5-oxidoreductase (decyclizing) (MNXR56771_i), EC 1.13.11.8
   H(+) + 4-Carboxy-2-hydroxymuconate semialdehyde ⇌ 3,4-dihydroxybenzoate + dioxygen  (intracellular)
   Genes: MetaCyc_GHHJ_2076_MONOMER
   KEGG R01632

8. Gallate:oxygen 4,5-oxidoreductase (decyclizing) (MNXR18942_i), EC 1.13.11.57, 1.13.11.8
   2 H(+) + (1E)-4-oxobut-1-ene-1,2,4-tricarboxylate ⇌ dioxygen + gallate  (intracellular)
   Genes: PputW619_2030
   KEGG R03550, R09565

9. Acylamide aminohydrolase (MNXR9831_i), EC 3.5.1.13, 3.5.1.4, 3.5.5.1
   H2O + benzamide ⇌ NH4(+) + benzoate  (intracellular)
   Genes: PputW619_2551 or PputW619_3079
   KEGG R05590

10. 4-Hydroxybenzoate:CoA ligase (AMP-forming) (MNXR8588_i), EC 6.2.1.27
   diphosphate(3-) + AMP + 4-hydroxybenzoyl-CoA(4-) ⇌ CoA + 4-hydroxybenzoate + ATP  (intracellular)
   Genes: PputW619_3997
   KEGG R01300

11. R07730 (MNXR17506_i), EC 5.4.99.-
   3-hydroxyanthranilate ⇌ 2-hydroxylaminobenzoate  (intracellular)
   KEGG R07730

12. R07727 (MNXR17503_i), EC 1.7.1.-
   H2O + 2-hydroxylaminobenzoate + 2 NADP(+) ⇌ 2 H(+) + 2 NADPH + 2-nitrobenzoate  (intracellular)
   Genes: MetaCyc_GHHJ_1050_MONOMER
   KEGG R07727

13. 2-pyrone-4,6-dicarboxylate lactonohydrolase (MNXR22516_i), EC 3.1.1.57
   H(+) + (1E)-4-oxobut-1-ene-1,2,4-tricarboxylate ⇌ 2-oxo-2H-pyran-4,6-dicarboxylate + H2O  (intracellular)
   Genes: MetaCyc_GHHJ_1480_MONOMER
   KEGG R04277

14. 4-carboxy-2-hydroxymuconate semialdehyde hemiacetal:NADP+ 2-oxidoreductase (MNXR15622_i), EC 1.1.1.312, 1.2.1.45
   H(+) + 2-oxo-2H-pyran-4,6-dicarboxylate + NADPH ⇌ 4-carboxy-2-hydroxymuconate semialdehyde hemiacetal + NADP(+)  (intracellular)
   KEGG R04279

15. 2-Hydroxy-2-hydropyrone-4,6-dicarboxylate lyase (decyclizing) (MNXR59655_i), EC 5.5.1.1
   4-carboxy-2-hydroxymuconate semialdehyde hemiacetal ⇌ 4-Carboxy-2-hydroxymuconate semialdehyde  (intracellular)
   KEGG R04489